One subsystem of AGORA2 Edwardsiella tarda NBRC 105688, a genome-scale metabolic model of Edwardsiella tarda NBRC 105688, version 2.01: 8 reactions and 21 genes.

1. Aminobutyraldehyde Dehydrogenase, EC 1.2.1.-, 1.2.1.19, 1.2.1.3
   4-Aminobutanal + H2O + NAD+ => 4-Aminobutanoate + 2 H+ + NADH  (cytosol)
   Genes: (gapA or ET1_RS03950 or exaC or ET1_RS11585) or (ET1_RS09145 or K8O98_RS13550 or asd)

2. 4-Aminobutyraldehyde:nad[c]+ oxidoreductase, EC 1.2.1.3
   4-Aminobutanal + H2O + NADP+ <=> 4-Aminobutanoate + 2 H+ + NADPH  (cytosol)
   Genes: gapA or exaC or ET1_RS03950 or ET1_RS11585

3. Aspartate 1-Decarboxylase, EC 4.1.1.11, 4.1.1.15
   L-aspartate + H+ => beta-alanine + CO2  (cytosol)
   Genes: (ET1_RS07065 or panD) or (gad or ET1_RS12415) or WP_005296321.1

4. beta-Alanyl-N(pai)-methyl-L-histidine hydrolase
   Anserine + H2O <=> 3-Methylhistidine + beta-alanine  (cytosol)
   Genes: WP_005290285.1

5. N-(D-1-carboxyethyl)-beta-alanine:NAD+ oxidoreductase(beta-alanine-forming)
   beta-Alanopine + H2O + NAD+ <=> beta-alanine + H+ + NADH + Pyruvate  (cytosol)
   Genes: ET1_RS06665 or folA

6. N-Acetyl-beta-alanine amidohydrolase
   H2O + N-Acetyl-beta-alanine <=> Acetate + beta-alanine  (cytosol)
   Genes: ET1_RS08620 or nagA or ET1_RS05055 or WP_035595144.1

7. beta-Alanyl-CoA cmmonia-lyase
   beta-Alanyl-CoA <=> H+ + Ammonium + acryloyl-CoA(4-)  (cytosol)
   Genes: WP_005297434.1 or ET1_RS15615

8. Beta-Aminopropion Aldehyde:NAD+ Oxidoreductase
   beta-Aminopropion aldehyde + H2O + NAD+ => beta-alanine + 2 H+ + NADH  (cytosol)
   Genes: ET1_RS11585 or exaC or ET1_RS03950 or gapA

Genes: gapA, ET1_RS03950, exaC, ET1_RS11585, ET1_RS09145, K8O98_RS13550, asd, ET1_RS07065, panD, gad, ET1_RS12415, WP_005296321.1, WP_005297434.1, ET1_RS15615, WP_005290285.1, ET1_RS06665, folA, ET1_RS08620, nagA, ET1_RS05055, WP_035595144.1

Subsystem: Beta-alanine metabolism